One subsystem of Corynebacterium_SEED_model (zhangxinyuya/iCZ870), a genome-scale metabolic model of an organism or community that the file does not name: 3 reactions and 2 genes.
The model file names no subsystems; reactions are grouped by the subsystem or pathway that their identifiers have in BiGG, VMH, KEGG or MetaCyc, so a group may be only a fragment of its pathway.

1. rxn03921, EC 1.2.1.-
   H2O + NAD + 1-Hydroxy-2-naphthaldehyde <=> NADH + 2 H+ + 1-Hydroxy-2-naphthoate  (cytosol_0)
   Genes: fig|6666666.1394842.peg.305

2. benzene 1 4 dicarboxylate NADH oxygen oxidoreductase 1 2 hydroxylating, EC 1.14.12.15
   NADH + O2 + H+ + Terephthalate <=> NAD + Terephthalate-1,2-cis-dihydrodiol  (cytosol_0)
   Genes: fig|6666666.1394842.peg.2993

3. 2 formylbenzoate NAD plus oxidoreductase, EC 1.2.1.78
   H2O + NAD + o-Formylbenzoic acid <=> NADH + 2 H+ + Phthalate  (cytosol_0)
   Genes: fig|6666666.1394842.peg.305

Subsystem: Polycyclic aromatic hydrocarbon degradation